Pyrimidine metabolism in an organism or community that the file does not name
Subsystem of Model Exported from COBRA Toolbox (emilpaulitz/PCM), a genome-scale metabolic model of an organism or community that the file does not name. It holds 29 reactions and 70 genes.

1. carbamoyl-phosphate:L-aspartate carbamoyltransferase (R01397), EC 2.1.3.2
   Aspartate + Carbamoyl phosphate => Orthophosphate + H+, proton + N-Carbamoyl-L-aspartate  (chloroplast)
   Genes: lcl_NC_052359.1_prot_XP_038905711.1_591

2. ATP:thymidine 5'-phosphotransferase (R01567), EC 2.7.1.145, 2.7.1.21
   Adenosine 5-triphosphate + H+, proton + Thymidine => Adenosine 5-diphosphate + dTMP  (chloroplast)
   Genes: LOC120082462
   Note: Imported from aragem model, gpr from Uniprot

3. ATP:UMP phosphotransferase (R00158), EC 2.7.4.14, 2.7.4.22
   Adenosine 5-triphosphate + Uridine 5-phosphate <=> Adenosine 5-diphosphate + Uridine diphosphate  (chloroplast)
   Genes: LOC120072549 or lcl_NC_052351.1_prot_XP_038880866.1_1373

4. ATP:CMP phosphotransferase (R00512), EC 2.7.4.14, 2.7.4.25
   Adenosine 5-triphosphate + Cytidine 5-monophosphate <=> Adenosine 5-diphosphate + CDP  (chloroplast)
   Note: Imported from aragem model, gpr from Uniprot

5. ATP:deoxyuridine 5'-phosphotransferase (R02099), EC 2.7.1.145, 2.7.1.21
   Adenosine 5-triphosphate + H+, proton + Deoxyuridine => Adenosine 5-diphosphate + dUMP  (chloroplast)
   Genes: LOC120082462
   Note: Imported from aragem model, gpr from Uniprot

6. 5,6-Dihydrouracil:NADP+ oxidoreductase (R00978), EC 1.3.1.2
   NADP+ + 5,6-Dihydrouracil <=> NADPH + H+, proton + Uracil  (chloroplast)
   Genes: LOC120083488 or lcl_NC_052356.1_prot_XP_038895188.1_1329

7. 5,6-Dihydrothymine:NADP+ oxidoreductase (R01415), EC 1.3.1.2
   NADP+ + (R)-5,6-Dihydrothymine <=> NADPH + H+, proton + Thymine  (chloroplast)
   Genes: LOC120083488 or lcl_NC_052356.1_prot_XP_038895188.1_1329

8. (S)-dihydroorotate amidohydrolase (R01993), EC 3.5.2.3
   H2O, water + (S)-Dihydroorotate <=> 2 H+, proton + N-Carbamoyl-L-aspartate  (chloroplast)
   Genes: lcl_NC_052357.1_prot_XP_038897132.1_1653 or lcl_NC_052359.1_prot_XP_038903537.1_2970

9. dUTP nucleotidohydrolase (R02100), EC 3.6.1.23
   H2O, water + H+, proton + dUTP => Diphosphate, Pyrophosphate + dUMP  (chloroplast)
   Genes: unknown gene
   Note: Evidence and GPR from Uniprot or BRENDA

10. UMP:diphosphate phospho-alpha-D-ribosyltransferase (R00966), EC 2.4.2.9
   Diphosphate, Pyrophosphate + Uridine 5-phosphate <=> Uracil + 5-Phosphoribosyl 1-pyrophosphate  (chloroplast)
   Genes: LOC120072557

11. orotidine-5'-phosphate:diphosphate phospho-alpha-D-ribosyl-transferase (R01870), EC 2.4.2.10
   Diphosphate, Pyrophosphate + Orotidine 5'-phosphate <=> 2 H+, proton + 5-Phosphoribosyl 1-pyrophosphate + Orotate  (chloroplast)
   Genes: Potri.003G198500 or Potri.001G026300
   Note: Evidence and GPR from Uniprot or BRENDA

12. 3-ureidopropanoate amidohydrolase (R00905), EC 3.5.1.6
   H2O, water + H+, proton + 3-Ureidopropionate => CO2, carbon dioxide + Ammonia + beta-Alanine  (chloroplast)
   Genes: unknown gene
   Note: Evidence and GPR from Uniprot or BRENDA

13. cytidine aminohydrolase (R01878), EC 3.5.4.5
   H2O, water + H+, proton + Cytidine => Ammonia + Uridine  (chloroplast)
   Genes: Potri.006G150600 or Potri.018G066400
   Note: Evidence and GPR from Uniprot or BRENDA

14. ATP:uridine 5'-phosphotransferase (R00964), EC 2.7.1.213, 2.7.1.48
   Adenosine 5-triphosphate + Uridine => Adenosine 5-diphosphate + H+, proton + Uridine 5-phosphate  (chloroplast)
   Genes: lcl_NC_052349.1_prot_XP_038880091.1_1902
   Note: Imported from aragem model, gpr from Uniprot

15. UTP:formate 2'-oxidoreductase (R11635), EC 1.1.98.6
   Formate + Uridine triphosphate + H+, proton => H2O, water + CO2, carbon dioxide + dUTP  (chloroplast)
   Note: Evidence and GPR from Uniprot or BRENDA

16. cytidine-5'-monophosphate phosphohydrolase (R00511), EC 3.1.3.5, 3.1.3.91
   H2O, water + Cytidine 5-monophosphate => Orthophosphate + Cytidine  (chloroplast)
   Genes: lcl_NC_052360.1_prot_XP_038874481.1_2006
   Note: Evidence and GPR from Uniprot or BRENDA

17. ATP:cytidine 5'-phosphotransferase (R00513), EC 2.7.1.213, 2.7.1.48
   Adenosine 5-triphosphate + Cytidine => Adenosine 5-diphosphate + Cytidine 5-monophosphate + H+, proton  (chloroplast)
   Genes: lcl_NC_052349.1_prot_XP_038880091.1_1902
   Note: Imported from aragem model, gpr from Uniprot

18. ATP:pseudouridine 5'-phosphotransferase (R03315), EC 2.7.1.83
   Adenosine 5-triphosphate + H+, proton + Pseudouridine => Adenosine 5-diphosphate + Pseudouridine 5'-phosphate  (chloroplast)
   Genes: Potri.004G151600 or Potri.004G152100
   Note: Evidence and GPR from Uniprot or BRENDA

19. uracil hydro-lyase (adding D-ribose 5-phosphate;pseudouridine-5'-phosphate-forming) (R01055), EC 4.2.1.70
   2 H+, proton + Uracil + D-Ribose 5-phosphate <=> H2O, water + Pseudouridine 5'-phosphate  (chloroplast)
   Genes: Potri.013G154200 or Potri.009G048600 or Potri.002G014366 or Potri.005G199300 or Potri.002G014432 or Potri.005G247000 or Potri.001G254001
   Note: Evidence and GPR from Uniprot or BRENDA

20. uridine 5'-monophosphate phosphohydrolase (R00963), EC 3.1.3.5
   H2O, water + Uridine 5-phosphate => Orthophosphate + Uridine  (chloroplast)
   Genes: lcl_NC_052360.1_prot_XP_038874481.1_2006
   Note: Evidence and GPR from Uniprot or BRENDA

21. GTP:uridine 5'-phosphotransferase (R00968), EC 2.7.1.48
   Guanosine triphosphate + Uridine => Guanosine diphosphate + H+, proton + Uridine 5-phosphate  (chloroplast)
   Genes: lcl_NC_052349.1_prot_XP_038880091.1_1902
   Note: Imported from aragem model, gpr from Uniprot

22. deoxycytidine aminohydrolase (R02485), EC 3.5.4.5
   H2O, water + H+, proton + Deoxycytidine => Ammonia + Deoxyuridine  (chloroplast)
   Genes: Potri.006G150600 or Potri.018G066400
   Note: Evidence and GPR from Uniprot or BRENDA

23. dCMP aminohydrolase (R01663), EC 3.5.4.12
   H2O, water + H+, proton + dCMP => Ammonia + dUMP  (chloroplast)
   Genes: Potri.012G097800 or Potri.015G096400
   Note: Evidence and GPR from Uniprot or BRENDA

24. dUTP nucleotidohydrolase (R02330), EC 3.6.1.39
   H2O, water + dUTP => Orthophosphate + H+, proton + dUDP  (chloroplast)
   Genes: atpB_GeneID:65340034_ATP_synthase_CF1_beta_subunit or lcl_NC_052349.1_prot_XP_038880091.1_1902 or lcl_NC_052350.1_prot_XP_038879609.1_620 or lcl_NC_052351.1_prot_XP_038881541.1_320 or lcl_NC_052352.1_prot_XP_038886619.1_2380 or lcl_NC_052353.1_prot_XP_038887816.1_1945 or lcl_NC_052353.1_prot_XP_038887817.1_1946 or lcl_NC_052353.1_prot_XP_038887883.1_425 or lcl_NC_052354.1_prot_XP_038891010.1_1496 or lcl_NC_052355.1_prot_XP_038892200.1_975 or lcl_NC_052356.1_prot_XP_038894375.1_634 or lcl_NC_052357.1_prot_XP_038897711.1_2924 or lcl_NC_052357.1_prot_XP_038898600.1_565 or lcl_NC_052357.1_prot_XP_038898980.1_2808 or lcl_NC_052357.1_prot_XP_038898981.1_2809 or lcl_NC_052358.1_prot_XP_038901350.1_766 or lcl_NC_052358.1_prot_XP_038901351.1_767 or lcl_NC_052358.1_prot_XP_038901352.1_758 or lcl_NC_052358.1_prot_XP_038901353.1_752 or lcl_NC_052358.1_prot_XP_038901354.1_762 or lcl_NC_052358.1_prot_XP_038901355.1_748 or lcl_NC_052358.1_prot_XP_038901356.1_764 or lcl_NC_052358.1_prot_XP_038901357.1_757 or lcl_NC_052358.1_prot_XP_038901358.1_747 or lcl_NC_052358.1_prot_XP_038901359.1_751 or lcl_NC_052358.1_prot_XP_038901361.1_745 or lcl_NC_052358.1_prot_XP_038901362.1_760 or lcl_NC_052358.1_prot_XP_038901363.1_744 or lcl_NC_052358.1_prot_XP_038901364.1_750 or lcl_NC_052358.1_prot_XP_038901365.1_765 or lcl_NC_052358.1_prot_XP_038901366.1_763 or lcl_NC_052358.1_prot_XP_038901367.1_761 or lcl_NC_052358.1_prot_XP_038901368.1_759 or lcl_NC_052358.1_prot_XP_038901369.1_756 or lcl_NC_052358.1_prot_XP_038901370.1_754 or lcl_NC_052358.1_prot_XP_038901372.1_749 or lcl_NC_052358.1_prot_XP_038901373.1_755 or lcl_NC_052358.1_prot_XP_038901374.1_746 or lcl_NC_052358.1_prot_XP_038901375.1_753 or lcl_NC_052358.1_prot_XP_038902927.1_287 or lcl_NC_052358.1_prot_XP_038902929.1_286 or lcl_NC_052359.1_prot_XP_038904427.1_2151 or lcl_NC_052360.1_prot_XP_038906941.1_622 or ndhK_GeneID:65340029_NADH
   Note: Evidence and GPR from Uniprot or BRENDA

25. 5,6-dihydrouracil amidohydrolase (R02269), EC 3.5.2.2
   H2O, water + 5,6-Dihydrouracil <=> 3-Ureidopropionate  (chloroplast)
   Genes: unknown gene
   Note: Evidence and GPR from Uniprot or BRENDA

26. dCTP aminohydrolase (R02325), EC 3.5.4.13
   H2O, water + dCTP => Ammonia + 3 H+, proton + dUTP  (chloroplast)
   Note: Evidence and GPR from Uniprot or BRENDA

27. GTP:cytidine 5'-phosphotransferase (R00517), EC 2.7.1.48
   Guanosine triphosphate + Cytidine => Guanosine diphosphate + Cytidine 5-monophosphate + H+, proton  (chloroplast)
   Genes: lcl_NC_052349.1_prot_XP_038880091.1_1902
   Note: Imported from aragem model, gpr from Uniprot

28. (S)-dihydroorotate:quinone oxidoreductase (R01868), EC 1.3.5.2
   Quinone + (S)-Dihydroorotate => Hydroquinone + Orotate  (chloroplast)
   Genes: lcl_NC_052360.1_prot_XP_038875322.1_1156
   Note: Evidence and GPR from Uniprot or BRENDA

29. orotidine-5'-phosphate carboxy-lyase (UMP-forming) (R00965), EC 4.1.1.23
   Orotidine 5'-phosphate => CO2, carbon dioxide + 2 H+, proton + Uridine 5-phosphate  (chloroplast)
   Genes: Potri.003G198500 or Potri.001G026300
   Note: Evidence and GPR from Uniprot or BRENDA